Phenylalanine metabolism in Turicibacter sanguinis 2 (metagenomic species pangenome msp_1308)
Subsystem of Gut microbiome atlas model msp_1308, a genome-scale metabolic model of Turicibacter sanguinis 2 (metagenomic species pangenome msp_1308). It holds 7 reactions.
The model file names no subsystems; reactions are grouped by the subsystem or pathway that their identifiers have in BiGG, VMH, KEGG or MetaCyc, so a group may be only a fragment of its pathway.

1. acetaldehyde:NAD+ oxidoreductase (CoA-acetylating) (rxn00171), EC 1.2.1.10
   NAD + CoA + Acetaldehyde -> NADH + Acetyl-CoA + H+  (cytosol)

2. L-Phenylalanine:2-oxoglutarate aminotransferase (rxn00493), EC 2.6.1.1, 2.6.1.1, 2.6.1.9, 2.6.1.5, 2.6.1.57, 2.6.1.58, 2.6.1.9
   2-Oxoglutarate + L-Phenylalanine <-> L-Glutamate + Phenylpyruvate  (cytosol)

3. N-Benzoylglycine amidohydrolase (rxn01037), EC 3.5.1.32
   H2O + Hippurate <-> Glycine + Benzoate  (cytosol)

4. S-Adenosyl-L-methionine:caffeoyl-CoA 3-O-methyltransferase (rxn01426), EC 2.1.1.104
   S-Adenosyl-L-methionine + Caffeoyl-CoA -> S-Adenosyl-homocysteine + H+ + Feruloyl-CoA  (cytosol)

5. Phenylglyoxylate:NAD+ oxidoreductase (rxn01772), EC 1.2.1.58
   NAD + CoA + Benzoylformate -> NADH + CO2 + Benzoyl-CoA  (cytosol)

6. 3-phenylpropanoate,NADH:oxygen oxidoreductase (2,3-hydroxylating) (rxn04597), EC 1.14.12.19, 1.14.12.-
   NADH + O2 + H+ + Phenylpropanoate -> NAD + cis-3-(3-carboxyethyl)-3,5-cyclohexadiene-1,2-diol  (cytosol)

7. trans-Cinnamate,NADH:oxygen oxidoreductase (2,3-hydroxylating) (rxn04598), EC 1.14.12.19, 1.14.12.-
   NADH + O2 + H+ + (E)-Cinnamate -> NAD + cis-3-(3-Carboxyethenyl)-3,5-cyclohexadiene-1,2-diol  (cytosol)